Sulfur cycle - Chlamydia trachomatis G/11074
KEGG pathway ctn01320
Organism: Chlamydia trachomatis G/11074 (Prokaryotes > Bacteria > Chlamydiota > Chlamydia)
Derived from the reference map by orthology, which does not show that the pathway is active here.
Class: Pathway map

Sulfur is one of the six most common chemical elements CHNOPS that constitute living organisms. This map shows a biogeochemical cycle of sulfur compounds and how different microorganisms are responsible for chemical transformations under different environments including atmospheric, hydrospheric and lithospheric environments. Details of chemical reactions and responsible enzymes are shown in map00920 for Sulfur metabolism. Here chemical transformations are represented by KEGG modules, including sulfur reduction from elemental sulfur to hydrogen sulfide by sulfur-reducing bacteria and archaea, sulfide oxidation from hydrogen sulfide to elemental sulfur by sulfur-oxidizing phototrophs, sulfur oxidataion from thiosulfate to sulfate by sulfur-oxidizing chemotrophs, dissimilatory sulfate reduction by sulfate-reducing bacteria and archaea, and assimilatory sulfate reduction by both prokaryotes and eukaryotes excluding animals.

## Reactions
Sulfite => Hydrogen sulfide. Hydrogen sulfide + 3 NADP+ + 3 H2O <=> Sulfite + 3 NADPH + 3 H+ (R00858, EC 1.8.1.2). Catalysed by sulfite reductase (NADPH) flavoprotein alpha-component: G11074_02260.
